SRR9222209.asm1 (Gibbons-Lab/2021_microbiome_course_data), a genome-scale metabolic model of an organism or community that the file does not name: subsystems with one or two reactions
The model file names no subsystems; reactions are grouped by the subsystem or pathway that their identifiers have in BiGG, VMH, KEGG or MetaCyc, so a group may be only a fragment of its pathway.

Alternate Carbon
- H+ + L-Lactaldehyde + NADPH <=> 1,3-Propanediol + NADP+ in the cytosol. 1,3-propanediol dehydrogenase, encoded by k141_26_96.

Pantothenate and CoA biosynthesis
- 2-Dehydropantoate <=> 3-Methyl-2-oxobutanoate + Formaldehyde in the cytosol. 2-dehydropantoate formaldehyde-lyase (3-methyl-2-oxobutanoate-forming) (EC 2.1.2.11, 4.1.2.12), no gene assigned.

Benzoate degradation
- CoA + 3-Oxoadipyl-CoA => Acetyl-CoA + Succinyl-CoA in the cytosol. 3-oxoadipyl-CoA thiolase (EC 2.3.1.16, 2.3.1.174), no gene assigned.
- 4-Carboxymuconolactone + H+ => 5-Oxo-4,5-dihydrofuran-2-acetate + CO2 in the cytosol. 4 carboxymuconolactone decarboxylase (EC 4.1.1.44), encoded by k141_131_248 or k141_26_94.

Urea cycle and metabolism of amino groups
- 4-Aminobutanal + H2O + NADP+ <=> 4-Aminobutanoate + 2 H+ + NADPH in the cytosol. 4-Aminobutyraldehyde:NAD+ oxidoreductase (EC 1.2.1.3), encoded by k141_102_31 or k141_56_28.

Aromatic Acid Breakdown
- 4-Hydroxyphenylacetaldehyde + H2O + NAD+ <=> 4-Hydroxyphenylacetate + 2 H+ + NADH in the cytosol. Aldehyde dehydrogenase  4 hydroxyphenylacetaldehyde  NAD (EC 1.2.1.53), encoded by k141_102_31.
- 5-Carboxy-2-oxohept-3-enedioate + H+ => 2-Hydroxyhepta-2-4-dienedioate + CO2 in the cytosol. OPET decarboxylase, no gene assigned.

Aminosugars metabolism
- N-Acetyl-D-glucosamine 6-phosphate <=> N-Acetyl-D-glucosamine 1-phosphate in the cytosol. Phosphoacetylglucosamine mutase (EC 5.4.2.3), encoded by k141_51_13.

Fatty Acid Degradation
- NAD+ + Tetradecanoyl-CoA (n-C14:0CoA) <=> H+ + NADH + Trans-Tetradec-2-enoyl-CoA in the cytosol. Acyl-CoA dehydrogenase (tetradecanoyl-CoA) (EC 1.3.99.3), no gene assigned.

Riboflavin metabolism
- FMN C17H19N4O9P + H2O => Phosphate + Riboflavin C17H20N4O6 in the cytosol. Acid phosphatase (FMN) (EC 3.1.3.102, 3.1.3.2), encoded by k141_26_82.

Alternate Carbon, Butanediol Metabolism
- R Acetoin + CoA + NAD+ => Acetaldehyde + Acetyl-CoA + H+ + NADH in the cytosol. Acetoin dehydrogenase, encoded by k141_93_6.

Vitamins & Cofactor Biosynthesis
- Adenosyl cobinamide + H2O <=> Adenosyl-cobyric acid + 1-Aminopropan-2-ol in the cytosol. MNXR85327 (EC 3.5.1.90), encoded by k141_9_43.

aminophosphonate metabolism
- 2-Aminoethylphosphonate + Pyruvate => Phosphonoacetaldehyde + L-Alanine + H+ in the cytosol. 2 aminoethylphosphonate pyruvate transaminase (EC 2.6.1.37), no gene assigned.

Amino acid metabolism: Cysteine and Methionine metabolism
- O Acetyl L homoserine + Hydrogen sulfide => Acetate + L-Homocysteine + H+ in the cytosol. O-aceytlhomoserine thiol lyase, encoded by k141_83_57.

IMP Biosynthesis
- 5-amino-1-(5-phospho-D-ribosyl)imidazole + CO2 <=> 5-amino-1-(5-phospho-D-ribosyl)imidazole-4-carboxylate + H+ in the cytosol. Phosphoribosylaminoimidazole carboxylase (EC 4.1.1.21), encoded by k141_92_85 or k141_92_86.

Arabinogalactan biosynthesis
- D Arabinose + H+ + NADPH => Arabl D c + NADP+ in the cytosol. ALDR, no gene assigned.
- Arabl D c + NAD+ => H+ + NADH + D-Xylulose in the cytosol. AL4D, encoded by k141_108_24.

Stickland Reaction
- 2-Oxoglutarate + D-Alanine <=> D-Glutamate + Pyruvate in the cytosol. D-alanine transaminase (EC 2.6.1.21), encoded by k141_29_14.

Glycerolipid metabolism
- D-Glyceraldehyde + H+ + NADPH <=> Glycerol + NADP+ in the cytosol. Alcohol dehydrogenase  glycerol  NADP (EC 1.1.1.2, 1.1.1.21, 1.1.1.372, 1.1.1.72), encoded by k141_116_1 or k141_131_180 or k141_26_53 or k141_26_95 or k141_29_31 or k141_76_72.
- D-Glyceraldehyde + H2O + NAD+ => (R)-Glycerate + 2 H+ + NADH in the cytosol. D-Glyceraldehyde dehydrogenase (EC 1.2.1.3), encoded by k141_102_31 or k141_56_28.

1 2 Propanediol Catabolism
- H+ + NADH + Propanal <=> NAD+ + 1-Propanol in the cytosol. Alcohol dehydrogenase Propanal (EC 1.1.1.1, 1.1.1.2, 1.1.1.202, 1.1.1.21, 1.1.1.51), encoded by k141_116_1 or k141_26_53.

Tryptophan metabolism
- H2O + Indole 3 acetaldehyde + NAD+ => 2 H+ + Indole 3 acetate + NADH in the cytosol. Aldehyde dehydrogenase (indole-3-acetaldehyde, NAD) (EC 1.2.1.3), encoded by k141_102_31 or k141_56_28.
- 2-Oxoglutarate + L-Tryptophan <=> L-Glutamate + Indolepyruvate in the cytosol. Tryptophan transaminase (EC 2.6.1.27), encoded by k141_119_19 or k141_83_61.

Lysine degradation
- H2O + (S)-Methylmalonate semialdehyde + NAD+ <=> 2 H+ + Methylmalonate + NADH in the cytosol. ALDH_1, no gene assigned.

beta-Alanine metabolism
- L-Carnosine + H2O => Beta-Alanine + L-Histidine in the cytosol. Nalpha-(beta-alanyl)-L-histidine hydrolase IR, encoded by k141_92_29.
- Beta-Alanine + Pyruvate <=> L-Alanine + Malonate semialdehyde in the cytosol. B alanine pyruvate aminotransferase (EC 2.6.1.18), no gene assigned.

Cofactor and Prosthetic Group Biosynthesis, Pantothenate and CoA Biosynthesis
- ATP + H+ + Pantetheine 4'-phosphate => Dephospho-CoA + Diphosphate in the cytosol. ATP:pantetheine-4'-phosphate adenylyltransferase (EC 2.7.7.3), encoded by k141_9_61.

Pentose and glucuronate interconversions
- L-Arabinose + H+ + NADPH => L Arabinitol + NADP+ in the cytosol. Arabinose reductase (EC 1.1.1.2, 1.1.1.21), encoded by k141_26_95 or k141_29_31.

Cellulose Metabolism
- Cellobiose + Phosphate <=> D-Glucose 1-phosphate + D-Glucose in the cytosol. Cellobiose phosphorylase (EC 2.4.1.20), encoded by k141_119_56.

Other function
- Choline + FAD => Betaine aldehyde + FADH2 in the cytosol. Choline dehydrogenase  FAD dependent (EC 1.1.99.1), encoded by k141_116_1.

Carbon metabolism
- Carbon monoxide + 2 Oxidized ferredoxin + H2O <=> CO2 + 2 Reduced ferredoxin + 2 H+ in the cytosol. MNXR26399, no gene assigned.

Membrane bioenergetics
- 2 H+ [cytosol] + Menaquinol 7 [cytosol] + 0.5 O2 [cytosol] => H2O [cytosol] + 2 H+ [extracellular space] + Menaquinone 7 [cytosol]. Menaquinol oxidase  71 protons, encoded by k141_15_8 and k141_24_45.
- FMN C17H19N4O9P + H+ + NADPH => Flavin mononucleotide reduced C17H21N4O9P + NADP+ in the cytosol. FMN reductase  NADPH dependent, encoded by k141_83_30.

Lysine biosynthesis
- H2O + N6-Acetyl-LL-2,6-diaminoheptanedioate <=> LL-2,6-Diaminoheptanedioate + Acetate in the cytosol. N-acetyl-L,L-diaminopimelate deacetylase (EC 3.5.1.47), encoded by k141_41_7.
- 2,3-Dihydrodipicolinate + H+ + NADH => NAD+ + 2,3,4,5-Tetrahydrodipicolinate in the cytosol. Dihydrodipicolinate reductase (NADH) reversible (EC 1.3.1.26), encoded by k141_131_127.

Pyrimidine Biosynthesis
- NADH + Orotate + H+ => (S)-Dihydroorotate + NAD+ in the cytosol. Dihydoorotic acid dehydrogenase (EC 1.3.1.14), encoded by k141_87_46.

Alternate Carbon, Ascorbate and Aldarate Metabolism
- 2,5-diketo-D-gluconate + H+ + NADPH => 2-Dehydro-D-gluconate + NADP+ in the cytosol. 2 5 diketo D gluconate reductase, encoded by k141_29_31.

Methionine Salvage
- 2,3-diketo-5-methylthio-1-phosphopentane + H2O => 1,2-Dihydroxy-5-(methylthio)pent-1-en-3-one + Phosphate in the cytosol. Enolase-phosphatase E1 (EC 3.1.3.77), no gene assigned.

Methane metabolism
- Formate + NAD+ => CO2 + NADH in the cytosol. Formate dehydrogenase (EC 1.2.1.2), encoded by k141_26_73 or k141_5_4 or (k141_87_124 and k141_87_125).

Phosphate and sulfur
- Flavin mononucleotide reduced C17H21N4O9P + Hexanesulfonate + O2 => FMN C17H19N4O9P + H2O + H+ + Hexanal + Sulfite in the cytosol. FMN dependent monooxygenase  hexanesulfonate, no gene assigned.
- Flavin mononucleotide reduced C17H21N4O9P + O2 + Taurine => Aminoacetaldehyde C2H5NO + FMN C17H19N4O9P + H2O + H+ + Sulfite in the cytosol. FMN dependent monooxygenase  taurine, no gene assigned.

One carbon pool by folate
- N1-(5-Phospho-D-ribosyl)glycinamide + H2O + 5,10-Methenyltetrahydrofolate => N2-Formyl-N1-(5-phospho-D-ribosyl)glycinamide + 2 H+ + 5,6,7,8-Tetrahydrofolate in the cytosol. FGFT_1, encoded by k141_92_82.

Cholesterol metabolism
- Farnesyl diphosphate + Isopentenyl diphosphate => Geranylgeranyl diphosphate + Diphosphate in the cytosol. Farnesyltranstransferase (EC 2.5.1.29), encoded by k141_131_117 or k141_35_7.

PEP-dependent transporter
- L-fuculose [extracellular space] + Phosphoenolpyruvate [cytosol] => L-Fuculose 1-phosphate [cytosol] + Pyruvate [cytosol]. FUCpts, no gene assigned.
- Phosphoenolpyruvate [cytosol] + D-Sorbitol [extracellular space] => Pyruvate [cytosol] + D-Sorbitol 6-phosphate [cytosol]. D-sorbitol transport via PEP:Pyr PTS, encoded by k141_93_16 or (k141_93_16 and k141_9_58).

Glucan Metabolism
- Beta-1,3/1,4-glucan (Barley, n=4, Glc beta1->3,4 Glc) + 3 H2O => 4 D-Glucose in the cytosol. Glucan hydrolysis by beta-1,4- and beta-1,3 glucosidase, encoded by k141_104_18.
- Beta-1,3/1,4-glucan (Barley, n=6, Glc beta1->3,4 Glc) + 5 H2O => 6 D-Glucose in the cytosol. Glucan hydrolysis by beta-1,4- and beta-1,3 glucosidase, encoded by k141_104_18.

Putative Transporters
- 4-Aminobutanoate [cytosol] + L-Glutamate [extracellular space] <=> 4-Aminobutanoate [extracellular space] + L-Glutamate [cytosol]. 4-aminobutyrate/glutamate antiport, no gene assigned.

Calvin cycle/Pentose phosphate pathway
- (R)-S-Lactoylglutathione <=> Reduced glutathione + Methylglyoxal in the cytosol. Glyoxalase I; Ni-dependent (EC 4.4.1.5), encoded by k141_44_29.

Hydrogen production
- H+ + NADPH <=> Hydrogen + NADP+ in the cytosol. Bidirectional [NiFe] Hydrogenase (EC 1.12.1.3, 1.12.1.5), encoded by k141_87_124.

Sulfite metabolism
- Mercaptopyruvate + Sulfite => Pyruvate + Thiosulfate in the cytosol. 3-Mercaptopyruvate:Cyanide Sulfurtransferase, no gene assigned.

Citrate cycle (TCA cycle)
- Isocitrate + NAD+ <=> 2-Oxoglutarate + CO2 + NADH in the cytosol. Isocitrate dehydrogenase (NAD) (EC 1.1.1.286, 1.1.1.41), encoded by k141_116_9.

Fatty acid elongation
- Acetyl-CoA + 20 H+ + 7 Malonyl CoA + 14 NADPH => 7 CO2 + 8 CoA + 6 H2O + Hexadecanoate (n-C16:0) + 14 NADP+ in the cytosol. B-ketoacyl synthetase (palmitate, n-C16:0) (EC 2.3.1.41, 2.3.1.85), encoded by k141_111_10.

Laminarine Metabolism
- H2O + Laminaribiose => 2 D-Glucose in the cytosol. Laminaribiase, encoded by k141_104_18.

Photosynthesis
- H+ + NADPH + 0.5 O2 => H2O + NADP+ in the cytosol. Mehler reaction (EC 1.6.3.2), encoded by k141_92_74.

Cysteine and methionine metabolism
- L-Methionine <=> D-Methionine in the cytosol. METRR, encoded by k141_16_12.

Inositol phosphate metabolism
- D-Glucose 6-phosphate => 1D-myo-Inositol 1-phosphate in the cytosol. Myo Inositol 1 phosphate synthase (EC 5.5.1.4), no gene assigned.

Propanoate metabolism
- CoA + (S)-Methylmalonate semialdehyde + NAD+ => CO2 + NADH + Propanoyl-CoA in the cytosol. (S)-Methylmalonate semialdehyde:NAD+ oxidoreductase (CoA-propanoylating) (EC 1.2.1.27), no gene assigned.
- ATP + Bicarbonate + Propanoyl-CoA => ADP + H+ + (S)-Methylmalonyl-CoA + Phosphate in the cytosol. Propionyl-CoA carboxylase (EC 6.4.1.3), encoded by k141_105_42 or (k141_105_41 and k141_105_42).

Mannitol Metabolism
- D-Mannitol + NAD+ => D-Fructose + H+ + NADH in the cytosol. Mannitol dehydrogenase (fructose) (EC 1.1.1.11, 1.1.1.67), encoded by k141_119_70.
- D-Mannitol + NAD+ <=> H+ + D-Mannose + NADH in the cytosol. Mannitol dehydrogenase (EC 1.1.1.255), encoded by k141_119_70.

Alanine, aspartate and glutamate metabolism
- H+ + Malonate semialdehyde <=> Acetaldehyde + CO2 in the cytosol. MSADC, no gene assigned.

Nicotinate and nicotinamide metabolism
- H+ + Nicotinate + 5-Phospho-alpha-D-ribose 1-diphosphate <=> Nicotinate D-ribonucleotide + Diphosphate in the cytosol. NAPRTase (rev) (EC 2.4.2.11), encoded by k141_53_47.
- L-Aspartate + NAD+ => 2 H+ + Iminoaspartate + NADH in the cytosol. L-aspartate oxidase (EC 1.4.1.21), no gene assigned.

Nitrite metabolism
- Reduced ferredoxin + 2 H+ + Nitrate => Oxidized ferredoxin + H2O + Nitrite in the cytosol. NAR_syn_2, no gene assigned.

Respiratory chain
- 3 H+ [cytosol] + Menaquinone 6 [cytosol] + NADPH [cytosol] => 2 H+ [extracellular space] + Menaquinol 6 [cytosol] + NADP+ [cytosol]. NDH 1, encoded by k141_87_125.

Other
- H+ + Ammonia <=> Ammonium in the cytosol. Ammomnium proton dissociation, spontaneous (no gene).

Biomass and maintenance functions
- ATP + H2O => ADP + H+ + Phosphate in the cytosol. Nucleoside-triphosphatase (ATP) (EC 3.6.1.15, 3.6.1.3, 3.6.1.5, 3.6.1.8, 3.6.3.1, 3.6.3.10, 3.6.3.11, 3.6.3.12, 3.6.3.14, 3.6.3.15, 3.6.3.16, 3.6.3.17, 3.6.3.18, 3.6.3.19, 3.6.3.2, 3.6.3.20, 3.6.3.21, 3.6.3.22, 3.6.3.23, 3.6.3.24, 3.6.3.25, 3.6.3.26, 3.6.3.27, 3.6.3.28, 3.6.3.29, 3.6.3.3, 3.6.3.30, 3.6.3.31, 3.6.3.32, 3.6.3.33, 3.6.3.34, 3.6.3.35, 3.6.3.36, 3.6.3.37, 3.6.3.38, 3.6.3.39, 3.6.3.4, 3.6.3.40, 3.6.3.41, 3.6.3.42, 3.6.3.43, 3.6.3.44, 3.6.3.46, 3.6.3.47, 3.6.3.48, 3.6.3.49, 3.6.3.5, 3.6.3.50, 3.6.3.51, 3.6.3.52, 3.6.3.53, 3.6.3.54, 3.6.3.6, 3.6.3.7, 3.6.3.8, 3.6.3.9, 3.6.4.1, 3.6.4.10, 3.6.4.11, 3.6.4.12, 3.6.4.13, 3.6.4.2, 3.6.4.3, 3.6.4.4, 3.6.4.5, 3.6.4.6, 3.6.4.7, 3.6.4.8, 3.6.4.9), encoded by k141_105_28 or k141_90_23.
- ATP + H2O => ADP + H+ + Phosphate in the cytosol. ATP maintenance requirement (EC 3.6.1.15, 3.6.1.3, 3.6.1.5), no gene assigned.

Valine, leucine and isoleucine degradation
- 3-Methyl-2-oxobutanoate + CoA + NAD+ => CO2 + Isobutyryl-CoA + NADH in the cytosol. 2-oxoisovalerate dehydrogenase (acylating; 3-methyl-2-oxobutanoate) (EC 1.2.1.25), no gene assigned.
- (S)-3-Methyl-2-oxopentanoate + CoA + NAD+ => 2-Methylbutanoyl-CoA + CO2 + NADH in the cytosol. 2-oxoisovalerate dehydrogenase (acylating; 3-methyl-2-oxopentanoate) (EC 1.2.1.25), no gene assigned.

D-Arginine and D-ornithine metabolism
- Ornithine => D-Ornithine in the cytosol. ORNR, encoded by k141_16_12.

Folate biosynthesis
- Chorismate + Ammonium => 4-amino-4-deoxychorismate + H2O in the cytosol. PABB (EC 2.6.1.85), no gene assigned.
- Folate + 2 H+ + 2 NADH => 2 NAD+ + 5,6,7,8-Tetrahydrofolate in the cytosol. 5,6,7,8-Tetrahydrofolate:NAD+ oxidoreductase (EC 1.5.1.3), no gene assigned.

Porphyrin and chlorophyll metabolism
- Dihydrosirohydrochlorin + NADP+ => H+ + NADPH + Sirohydrochlorin in the cytosol. PC2DHG, encoded by k141_75_23.

Phenylalanine metabolism
- H2O + O2 + Phenethylamine => Hydrogen peroxide + Ammonium + Phenylacetaldehyde in the cytosol. Phenethylamine oxidase (EC 1.4.3.21, 1.4.3.22, 1.4.3.4, 1.4.3.6), no gene assigned.

Aromatic Compounds Degradation, Phenylacetyl CoA Catabolom
- H2O + Phenethylamine + Pyrroloquinoline-quinone => Ammonium + Phenylacetaldehyde + Reduced pyrroloquinoline-quinone in the periplasm. Phenethylamine pqq  oxidoreductase  deaminating, no gene assigned.

Phosphonate and phosphate metabolism
- Phosphonoacetaldehyde + H2O + H+ + NAD+ => NADH + Phosphonoacetate in the cytosol. PHHL2, encoded by k141_102_31.
- H2O + Phosphonoacetate <=> Acetate + 3 H+ + Phosphate in the cytosol. PHHL, no gene assigned.

CoA Biosynthesis
- D-4'-Phosphopantothenate + ATP + L-Cysteine => N-((R)-4-Phosphopantothenoyl)-L-cysteine + AMP + H+ + Diphosphate in the cytosol. 4'-Phosphopantothenate:L-cysteine ligase (EC 6.3.2.5), no gene assigned.

Translation
- Alpha-D-Ribose 5-phosphate + Uracil => H2O + Pseudouridine 5 phosphate in the cytosol. Pseudouridylate synthase, encoded by k141_28_37.

Thiamine metabolism
- H2O + Thiamin monophosphate => Phosphate + Thiamin in the cytosol. Thiamin phosphatase (EC 3.1.3.2), no gene assigned.
- L-Cysteine + 1-deoxy-D-xylulose + Oxidized ferredoxin + L-Tyrosine => 4-Hydroxy-benzyl alcohol + 4-Methyl-5-(2-hydroxyethyl)-thiazole + CO2 + Reduced ferredoxin + H2O + 2 H+ + Ammonium + Pyruvate in the cytosol. Thiazole synthesis from xylulose, encoded by k141_93_7.

Aminosugar metabolism
- H2O + UDP-N-acetyl-D-glucosamine <=> N-Acetyl-D-mannosamine + H+ + UDP in the cytosol. UDP-N-acetyl-D-glucosamine 2-epimerase (Hydrolysis) (EC 3.2.1.183, 5.1.3.14, 5.1.3.7), encoded by k141_94_42 or k141_9_32.
- UDP-N-acetyl-D-glucosamine <=> UDP-N-acetyl-D-galactosamine in the cytosol. UDP-N-acetylglucosamine 4-epimerase (EC 5.1.3.2, 5.1.3.7), encoded by k141_120_11 or k141_127_42.

Amino sugar and nucleotide sugar metabolism
- H+ + NADH + UDP-N-acetyl-3-O-(1-carboxyvinyl)-D-glucosamine => NAD+ + UDP-N-acetylmuramate in the cytosol. UAGHD, encoded by k141_131_32.

Peptidoglycan Metabolism
- Undecaprenyl-diphospho-N-acetylmuramoyl-L-alanyl-gamma-D-glutamyl-L-lysyl-D-alanyl-D-alanine + UDP-N-acetyl-D-glucosamine => H+ + Undecaprenyl-diphospho-N-acetylmuramoyl-(N-acetylglucosamine)-L-alanyl-gamma-D-glutamyl-L-lysyl-D-alanyl-D-alanine + UDP in the cytosol. UDP-N-acetylglucosamine-N-acetylmuramyl-(pentapeptide)pyrophosphoryl-undecaprenol N-acetylglucosamine transferase (EC 2.4.1.227), encoded by k141_109_23.

Channel-type facilitator
- Zinc [extracellular space] => Zinc [cytosol]. Cation Diffusion Facilitator (Cdf) Tcdb:2.A.4.2.3, encoded by k141_119_38 or k141_120_5 or k141_51_71 or k141_92_39.